Galactose metabolism in Enterobacteriaceae bacterium 9_2_54FAA
Subsystem of AGORA 1.03 Enterobacteriaceae bacterium 9_2_54FAA, a genome-scale metabolic model of Enterobacteriaceae bacterium 9_2_54FAA. It holds 9 reactions and 13 genes.

- D-Galactonate → 2-Dehydro-3-deoxy-D-galactonate + H2O in the cytosol. galactonate dehydratase (EC 4.2.1.140, 4.2.1.6), encoded by 469613.3.peg.4017.
- 2-Dehydro-3-deoxy-D-galactonate + ATP → 2-Dehydro-3-deoxy-D-galactonate 6-phosphate + ADP + H+ in the cytosol. 2-dehydro-3-deoxygalactonokinase (EC 2.7.1.178, 2.7.1.58), encoded by 469613.3.peg.3584 or 469613.3.peg.4015.
- 2-Dehydro-3-deoxy-D-galactonate 6-phosphate ⇌ Glyceraldehyde 3-phosphate + pyruvate in the cytosol. 2-dehydro-3-deoxy-6-phosphogalactonate aldolase (EC 4.1.2.21, 4.1.2.55), encoded by 469613.3.peg.3585 or 469613.3.peg.4016.
- D-Tagatose 1,6-biphosphate ⇌ Dihydroxyacetone phosphate + Glyceraldehyde 3-phosphate in the cytosol. Tagatose-bisphosphate aldolase (EC 4.1.2.40), encoded by 469613.3.peg.2788 or 469613.3.peg.38.
- D-Glucose 1-phosphate + H+ + UTP ⇌ Diphosphate + UDPglucose in the cytosol. UTP-Glucose-1-Phosphate Uridylyltransferase, encoded by 469613.3.peg.2420 or 469613.3.peg.2623.
- UDPglucose ⇌ UDP-D-galactose(2-) in the cytosol. UDPglucose 4-Epimerase (EC 5.1.3.2), encoded by 469613.3.peg.430.
- (2R,3R,4S,5R,6R)-3,4,5-trihydroxy-6-(hydroxymethyl)oxan-2-yl phosphate + H+ + UTP ⇌ Diphosphate + UDP-D-galactose(2-) in the cytosol. Galactose-1-Phosphate Uridylyltransferase (EC 2.7.7.10, 2.7.7.64), encoded by 469613.3.peg.429.
- H2O + Lactose → D-Galactose + D-glucose in the cytosol. b-galactosidase (EC 3.2.1.108, 3.2.1.23), encoded by 469613.3.peg.477.
- ATP + D-Galactose → ADP + (2R,3R,4S,5R,6R)-3,4,5-trihydroxy-6-(hydroxymethyl)oxan-2-yl phosphate + H+ in the cytosol. Galactokinase, encoded by 469613.3.peg.428.